AGORA2 Yersinia pseudotuberculosis B 6863: ROS detoxification
Organism: Yersinia pseudotuberculosis B 6863
3 reactions and 8 genes.

reaction | equation | compartment | EC | gene rule | PMID
SPODM: Superoxide Dismutase | 2 H+ + 2 superoxide => Hydrogen peroxide + O2 | cytosol | 1.15.1.1 | QZ04_RS16005 or QZ04_RS15840 or QZ04_RS11305 | -
THIORDXi: hydrogen peroxide reductase (thioredoxin) | Hydrogen peroxide + Reduced thioredoxin => 2 H2O + Oxidized thioredoxin | cytosol | 1.11.1.7 | EL213_RS10630 or QZ04_RS11745 | -
r0010: Hydrogen-Peroxide:Hydrogen-Peroxide Oxidoreductase Ec:1.11.1.6 | 2 Hydrogen peroxide => 2 H2O + O2 | cytosol | 1.11.1.6 | (QZ04_RS07820 or WP_002228030.1 or QZ04_RS15105) or (QZ04_RS07820 or WP_002228030.1 or QZ04_RS15105) | -